Gut microbiome atlas model msp_1787: beta-Alanine metabolism
Organism: Prevotella salivae (metagenomic species pangenome msp_1787)
3 reactions.
The model file names no subsystems; reactions are grouped by the subsystem or pathway that their identifiers have in BiGG, VMH, KEGG or MetaCyc, so a group may be only a fragment of its pathway.

- L-Aspartate + H+ => CO2 + beta-Alanine in the cytosol. L-Aspartate 1-carboxy-lyase (EC 4.1.1.11, 4.1.1.15), no gene assigned.
- H2O + NAD + 3-Aminopropanal => NADH + 2 H+ + beta-Alanine in the cytosol. beta-Aminopropion aldehyde:NAD+ oxidoreductase (EC 1.2.1.3), no gene assigned.
- Acrylyl-CoA + FADH2 => FAD + Propionyl-CoA in the cytosol. Propanoyl-CoA:(acceptor) 2,3-oxidoreductase (EC 1.3.99.3), no gene assigned.